Lipopolysaccharide biosynthesis in Acinetobacter baumannii strain 470.773
Subsystem of iCN718 strain model 470.773, a genome-scale metabolic model of Acinetobacter baumannii strain 470.773. It holds 13 reactions and 13 genes.

- D-Ribulose 5-phosphate <-> D-Arabinose 5-phosphate in the cytosol. Arabinose-5-phosphate isomerase (EC 5.3.1.13), encoded by ABAYE2492.
- D-Arabinose 5-phosphate + H2O + Phosphoenolpyruvate -> 3-Deoxy-D-manno-octulosonate 8-phosphate + Phosphate in the cytosol. 3-deoxy -D-manno-octulosonic -acid 8-phosphate synthase (EC 2.5.1.55), encoded by ABAYE1668.
- H2O + 3-Deoxy-D-manno-octulosonate 8-phosphate -> 3-Deoxy-D-manno-2-octulosonate + Phosphate in the cytosol. 3-deoxy-manno-octulosonate-8-phosphatase (EC 3.1.3.45), encoded by ABAYE2491.
- CTP C9H12N3O14P3 + 3-Deoxy-D-manno-2-octulosonate -> CMP-3-deoxy-D-manno-octulosonate + Diphosphate in the cytosol. 3-deoxy-manno-octulosonate cytidylyltransferase (EC 2.7.7.38), encoded by ABAYE2076.
- CMP-3-deoxy-D-manno-octulosonate + 2,3,2'3'-Tetrakis(beta-hydroxymyristoyl)-D-glucosaminyl-1,6-beta-D-glucosamine 1,4'-bisphosphate -> CMP C9H12N3O8P + H+ + KDO-lipid IV(A) in the cytosol. 3-deoxy-D-manno-octulosonic acid transferase (EC 2.4.99.12), encoded by ABAYE0175.
- CMP-3-deoxy-D-manno-octulosonate + KDO-lipid IV(A) -> CMP C9H12N3O8P + H+ + KDO(2)-lipid IV(A) in the cytosol. 3-deoxy-D-manno-octulosonic acid transferase (EC 2.4.99.13), encoded by ABAYE0175.
- Tetradecanoyl-ACP + UDP-N-acetyl-D-glucosamine -> Acyl carrier protein + UDP-3-O-(3-hydroxytetradecanoyl)-N-acetylglucosamine in the cytosol. UNGSA1, encoded by ABAYE1587.
- H2O + UDP-3-O-(3-hydroxytetradecanoyl)-N-acetylglucosamine -> Acetate + UDP-3-O-(3-hydroxytetradecanoyl)-D-glucosamine in the cytosol. UDP-3-O-acetylglucosamine deacetylase (EC 3.5.1.108), encoded by ABAYE0154.
- Tetradecanoyl-ACP + UDP-3-O-(3-hydroxytetradecanoyl)-D-glucosamine -> Acyl carrier protein + H+ + UDP-2,3-bis(3-hydroxytetradecanoyl)glucosamine in the cytosol. UNGSA2, encoded by ABAYE1585.
- 2,3-Bis(3-hydroxytetradecanoyl)-beta-D-glucosaminyl 1-phosphate + UDP-2,3-bis(3-hydroxytetradecanoyl)glucosamine -> H+ + Lipid A Disaccharide + UDP C9H11N2O12P2 in the cytosol. Lipid A disaccaride synthase (EC 2.4.1.182), encoded by ABAYE1983.
- ATP C10H12N5O13P3 + Lipid A Disaccharide -> ADP C10H12N5O10P2 + H+ + 2,3,2'3'-Tetrakis(beta-hydroxymyristoyl)-D-glucosaminyl-1,6-beta-D-glucosamine 1,4'-bisphosphate in the cytosol. Tetraacyldisaccharide 4'kinase (EC 2.7.1.130), encoded by ABAYE2077.
- H2O + UDP-2,3-bis(3-hydroxytetradecanoyl)glucosamine -> H+ + 2,3-Bis(3-hydroxytetradecanoyl)-beta-D-glucosaminyl 1-phosphate + UMP C9H11N2O9P in the cytosol. UDDH23, encoded by ABAYE1453.
- KDO2-(lauroyl)-lipid4 + Tetradecanoyl-ACP -> Acyl carrier protein + KDO(2)-lipid IV(A) in the cytosol. LAULKD, encoded by ABAYE0885 or ABAYE3343.

Genes: ABAYE0154, ABAYE1983, ABAYE2077, ABAYE0175, ABAYE2492, ABAYE1668, ABAYE2491, ABAYE2076, ABAYE1453, ABAYE1587, ABAYE1585, ABAYE0885, ABAYE3343